One subsystem of filtered-Reactions.tbl (DriesClose/Validation-PaRMMoSaHN), a genome-scale metabolic model of an organism or community that the file does not name: 3 reactions and 4 genes.

- H+ + NADPH + trdox → NADP + trdrd in the cytosol. NADPH:oxidized-thioredoxin oxidoreductase (EC 1.8.1.9, 1.6.4.5), encoded by NOEMGP_06535 or NOEMGP_10570 or NOEMGP_16040 or NOEMGP_18875. KEGG R02016; MetaNetX MNXR104766.
- NADPH + S-Glutathionyl-L-cysteine → NADP + GSH + L-Cysteine in the cytosol. L-cysteine,glutathione:NADP+ oxidoreductase (disulfide-forming) (EC 1.8.1.9, 1.6.4.5), encoded by NOEMGP_06535 or NOEMGP_10570 or NOEMGP_16040 or NOEMGP_18875. KEGG R00900; MetaNetX MNXR106738.
- 2 H+ + 2 NADPH + Methylselenic acid → 2 H2O + 2 NADP + Methaneselenol in the cytosol. methaneselenol:NADP+ oxidoreductase (EC 1.8.1.9, 1.6.4.5), encoded by NOEMGP_06535 or NOEMGP_10570 or NOEMGP_16040 or NOEMGP_18875.

Genes: NOEMGP_06535, NOEMGP_10570, NOEMGP_16040, NOEMGP_18875

Subsystem: thioredoxin pathway